Model Exported from COBRA Toolbox (hongzhonglu/yeast_GEM_multi_omics_analysis): Lysine metabolism
Organism: Saccharomyces cerevisiae S288C
8 reactions and 13 genes.

1. 2-aminoadipate transaminase (r_0018)
   2-oxoadipic acid + L-glutamate ⇌ 2-oxoglutarate + L-2-aminoadipate  (cytoplasm)
   Genes: YER152C or ARO8 or BNA3

2. L-aminoadipate-semialdehyde dehydrogenase (NADPH) (r_0678)
   ATP + H+ + L-2-aminoadipate + NADPH → AMP + diphosphate + L-allysine + NADP(+)  (cytoplasm)
   Genes: LYS2 and LYS5

3. saccharopine dehydrogenase (NADP, L-glutamate forming) (r_0989)
   H+ + L-allysine + L-glutamate + NADPH → H2O + L-saccharopine + NADP(+)  (cytoplasm)
   Genes: LYS9

4. saccharopine dehydrogenase (NAD, L-lysine forming) (r_0988)
   H2O + L-saccharopine + NAD → 2-oxoglutarate + H+ + L-lysine + NADH  (cytoplasm)
   Genes: LYS1

5. 2-methylcitrate dehydratase (r_0027)
   homocitrate ⇌ but-1-ene-1,2,4-tricarboxylic acid + H2O  (cytoplasm)
   Genes: LYS4
   Note: MetaNetX ID curated (PR #220)

6. homoacontinate hydratase (r_0542)
   but-1-ene-1,2,4-tricarboxylic acid + H2O ⇌ homoisocitrate  (cytoplasm)
   Genes: ACO2 or LYS4

7. homoisocitrate dehydrogenase (r_0545)
   homoisocitrate + NAD → 2-oxoadipic acid + CO2 + NADH  (cytoplasm)
   Genes: LYS12
   Note: model.S(606,430) curated (PR #222)

8. S-Adenosyl-L-methionine:histone-L-lysine N6-methyltransferase (r_4193)
   S-adenosyl-L-methionine + L-lysine-[histone] ⇌ H+ + S-adenosyl-L-homocysteine + N6-methyl-L-lysine-[histone]  (cytoplasm)
   Genes: SET1 or DOT1 or SET2
   Note: added after new annotation (PR #142)